SRR9274819.asm1 (Gibbons-Lab/2021_microbiome_course_data): PEP-dependent transporter
Organism: an organism or community that the file does not name
3 reactions and 2 genes.
The model file names no subsystems; reactions are grouped by the subsystem or pathway that their identifiers have in BiGG, VMH, KEGG or MetaCyc, so a group may be only a fragment of its pathway.

1. FUCpts
   L-fuculose [extracellular space] + Phosphoenolpyruvate [cytosol] => L-Fuculose 1-phosphate [cytosol] + Pyruvate [cytosol]

2. GLCADpts
   Alpha D-glucose [extracellular space] + Phosphoenolpyruvate [cytosol] => Alpha-D-glucose 6 phosphate [cytosol] + Pyruvate [cytosol]
   Genes: k141_23_110

3. D-sorbitol transport via PEP:Pyr PTS
   Phosphoenolpyruvate [cytosol] + D-Sorbitol [extracellular space] => Pyruvate [cytosol] + D-Sorbitol 6-phosphate [cytosol]
   Genes: k141_41_70